# Metabolic pathways - Pseudozyma flocculosa (part 2 of 8)
KEGG pathway pfp01100
Organism: Pseudozyma flocculosa (Eukaryotes > Fungi > Basidiomycetes > Ustilaginomycetes)
Derived from the reference map by orthology, which does not show that the pathway is active here.

[De novo purine biosynthesis, PRPP + glutamine => IMP (module M00048, complete in this genome)]
  Alternative to steps 6-7: Aminoimidazole ribotide <=> 1-(5-Phospho-D-ribosyl)-5-amino-4-imidazolecarboxylate. 1-(5-Phospho-D-ribosyl)-5-amino-4-imidazolecarboxylate <=> Aminoimidazole ribotide + CO2 (R04209, EC 4.1.1.21). Catalysed by phosphoribosylaminoimidazole carboxylase: PFL1_01053.
8) 1-(5-Phospho-D-ribosyl)-5-amino-4-imidazolecarboxylate <=> 1-(5'-Phosphoribosyl)-5-amino-4-(N-succinocarboxamide)-imidazole. ATP + 1-(5-Phospho-D-ribosyl)-5-amino-4-imidazolecarboxylate + L-Aspartate <=> ADP + Orthophosphate + 1-(5'-Phosphoribosyl)-5-amino-4-(N-succinocarboxamide)-imidazole (R04591, EC 6.3.2.6). Catalysed by phosphoribosylaminoimidazole-succinocarboxamide synthase: PFL1_04428.
9) 1-(5'-Phosphoribosyl)-5-amino-4-(N-succinocarboxamide)-imidazole <=> 1-(5'-Phosphoribosyl)-5-amino-4-imidazolecarboxamide. 1-(5'-Phosphoribosyl)-5-amino-4-(N-succinocarboxamide)-imidazole <=> Fumarate + 1-(5'-Phosphoribosyl)-5-amino-4-imidazolecarboxamide (R04559, EC 4.3.2.2). Catalysed by adenylosuccinate lyase: PFL1_01756.
10) 1-(5'-Phosphoribosyl)-5-amino-4-imidazolecarboxamide <=> 1-(5'-Phosphoribosyl)-5-formamido-4-imidazolecarboxamide. 10-Formyltetrahydrofolate + 1-(5'-Phosphoribosyl)-5-amino-4-imidazolecarboxamide <=> Tetrahydrofolate + 1-(5'-Phosphoribosyl)-5-formamido-4-imidazolecarboxamide (R04560, EC 2.1.2.3). Catalysed by phosphoribosylaminoimidazolecarboxamide formyltransferase / IMP cyclohydrolase: PFL1_01025.
11) 1-(5'-Phosphoribosyl)-5-formamido-4-imidazolecarboxamide <=> IMP. IMP + H2O <=> 1-(5'-Phosphoribosyl)-5-formamido-4-imidazolecarboxamide (R01127, EC 3.5.4.10). Catalysed by phosphoribosylaminoimidazolecarboxamide formyltransferase / IMP cyclohydrolase: PFL1_01025.

[Glycolysis (Embden-Meyerhof pathway), glucose => pyruvate (module M00001, complete in this genome)]
1) alpha-D-Glucose <=> alpha-D-Glucose 6-phosphate. ATP + alpha-D-Glucose <=> ADP + alpha-D-Glucose 6-phosphate (R01786, EC 2.7.1.1). Catalysed by hexokinase: PFL1_02896, PFL1_04741.
2) alpha-D-Glucose 6-phosphate <=> D-Fructose 6-phosphate. Reaction R13199 (PFL1_00948), as in step 9 of module M00004.
3) D-Fructose 6-phosphate <=> D-Fructose 1,6-bisphosphate. ATP + D-Fructose 6-phosphate <=> ADP + D-Fructose 1,6-bisphosphate (R00756, EC 2.7.1.11). Catalysed by 6-phosphofructokinase 1: PFL1_05832.
4) D-Fructose 1,6-bisphosphate <=> Glycerone phosphate + D-Glyceraldehyde 3-phosphate (R01068, EC 4.1.2.13). Catalysed by fructose-bisphosphate aldolase, class II: PFL1_00055, PFL1_04466.
5) Glycerone phosphate <=> D-Glyceraldehyde 3-phosphate. D-Glyceraldehyde 3-phosphate <=> Glycerone phosphate (R01015, EC 5.3.1.1). Catalysed by triosephosphate isomerase (TIM): PFL1_05576.
6) D-Glyceraldehyde 3-phosphate <=> 3-Phospho-D-glyceroyl phosphate. D-Glyceraldehyde 3-phosphate + Orthophosphate + NAD+ <=> 3-Phospho-D-glyceroyl phosphate + NADH + H+ (R01061, EC 1.2.1.12). Catalysed by glyceraldehyde 3-phosphate dehydrogenase (phosphorylating): PFL1_01518, PFL1_01837.
7) 3-Phospho-D-glyceroyl phosphate <=> 3-Phospho-D-glycerate. ATP + 3-Phospho-D-glycerate <=> ADP + 3-Phospho-D-glyceroyl phosphate (R01512, EC 2.7.2.3). Catalysed by phosphoglycerate kinase: PFL1_04329.
8) 3-Phospho-D-glycerate <=> 2-Phospho-D-glycerate. 2-Phospho-D-glycerate <=> 3-Phospho-D-glycerate (R01518, EC 5.4.2.11). Catalysed by 2,3-bisphosphoglycerate-dependent phosphoglycerate mutase: PFL1_05347.
9) 2-Phospho-D-glycerate <=> Phosphoenolpyruvate. 2-Phospho-D-glycerate <=> Phosphoenolpyruvate + H2O (R00658, EC 4.2.1.11). Catalysed by enolase 1/2/3: PFL1_06561.
10) Phosphoenolpyruvate <=> Pyruvate. ATP + Pyruvate <=> ADP + Phosphoenolpyruvate (R00200, EC 2.7.1.40). Catalysed by pyruvate kinase: PFL1_00233.

[Leucine degradation, leucine => acetoacetate + acetyl-CoA (module M00036, complete in this genome)]
1) L-Leucine <=> 4-Methyl-2-oxopentanoate. L-Leucine + 2-Oxoglutarate <=> 4-Methyl-2-oxopentanoate + L-Glutamate (R01090, EC 2.6.1.42). Catalysed by branched-chain amino acid aminotransferase: PFL1_00337, PFL1_04004, PFL1_05171.
2) 4-Methyl-2-oxopentanoate + Enzyme N6-(lipoyl)lysine => [Dihydrolipoyllysine-residue (2-methylpropanoyl)transferase] S-(3-methylbutanoyl)dihydrolipoyllysine. 4-Methyl-2-oxopentanoate + Thiamin diphosphate <=> 3-Methyl-1-hydroxybutyl-ThPP + CO2 (R07601, EC 1.2.4.4). Catalysed by 2-oxoisovalerate dehydrogenase E1 component subunit alpha: PFL1_04852; 2-oxoisovalerate dehydrogenase E1 component subunit beta: PFL1_03906. Then: 3-Methyl-1-hydroxybutyl-ThPP + Enzyme N6-(lipoyl)lysine <=> [Dihydrolipoyllysine-residue (2-methylpropanoyl)transferase] S-(3-methylbutanoyl)dihydrolipoyllysine + Thiamin diphosphate (R07602, EC 1.2.4.4). Catalysed by 2-oxoisovalerate dehydrogenase E1 component subunit alpha: PFL1_04852; 2-oxoisovalerate dehydrogenase E1 component subunit beta: PFL1_03906.
3) [Dihydrolipoyllysine-residue (2-methylpropanoyl)transferase] S-(3-methylbutanoyl)dihydrolipoyllysine <=> 3-Methylbutanoyl-CoA + Enzyme N6-(dihydrolipoyl)lysine. 3-Methylbutanoyl-CoA + Enzyme N6-(dihydrolipoyl)lysine <=> CoA + [Dihydrolipoyllysine-residue (2-methylpropanoyl)transferase] S-(3-methylbutanoyl)dihydrolipoyllysine (R04097, EC 2.3.1.168). Catalysed by 2-oxoisovalerate dehydrogenase E2 component (dihydrolipoyl transacylase): PFL1_05506.
4) Enzyme N6-(dihydrolipoyl)lysine <=> Enzyme N6-(lipoyl)lysine. Reaction R07618 (PFL1_01705), as in step 6 of module M00009.
5) From the product of step 3: 3-Methylbutanoyl-CoA <=> 3-Methylcrotonyl-CoA. 3-Methylbutanoyl-CoA + FAD <=> 3-Methylcrotonyl-CoA + FADH2 (R04095, EC 1.3.8.4, 1.3.8.7). Catalysed by acyl-CoA dehydrogenase: PFL1_00924, PFL1_03371, PFL1_04772; isovaleryl-CoA dehydrogenase: PFL1_04488.
6) 3-Methylcrotonyl-CoA <=> 3-Methylglutaconyl-CoA. ATP + 3-Methylcrotonyl-CoA + HCO3- <=> ADP + Orthophosphate + 3-Methylglutaconyl-CoA (R04138, EC 6.4.1.4). Catalysed by 3-methylcrotonyl-CoA carboxylase alpha subunit: PFL1_05640; 3-methylcrotonyl-CoA carboxylase beta subunit: PFL1_01857.
7) 3-Methylglutaconyl-CoA <=> (S)-3-Hydroxy-3-methylglutaryl-CoA. (S)-3-Hydroxy-3-methylglutaryl-CoA <=> 3-Methylglutaconyl-CoA + H2O (R02085, EC 4.2.1.18). Catalysed by methylglutaconyl-CoA hydratase: PFL1_00102.
8) (S)-3-Hydroxy-3-methylglutaryl-CoA <=> Acetoacetate. (S)-3-Hydroxy-3-methylglutaryl-CoA <=> Acetyl-CoA + Acetoacetate (R01360, EC 4.1.3.4). Catalysed by hydroxymethylglutaryl-CoA lyase: PFL1_05769.

[Adenine ribonucleotide degradation, AMP => Urate (module M00958, complete in this genome)]
1) AMP <=> IMP. AMP + H2O <=> IMP + Ammonia (R00181, EC 3.5.4.6). Catalysed by AMP deaminase: PFL1_03793.
2) IMP <=> Inosine. IMP + H2O <=> Inosine + Orthophosphate (R01126, EC 3.1.3.5). Catalysed by 5'-nucleotidase: PFL1_01095; 5'/3'-nucleotidase: PFL1_06215.
3) From the substrate of step 1: AMP <=> Adenosine. AMP + H2O <=> Adenosine + Orthophosphate (R00183, EC 3.1.3.5). Catalysed by 5'-nucleotidase: PFL1_01095; 5'/3'-nucleotidase: PFL1_06215.
4) Adenosine <=> Inosine. Adenosine + H2O <=> Inosine + Ammonia (R01560, EC 3.5.4.4). Catalysed by adenosine deaminase CECR1: PFL1_03893.
5) Inosine <=> Hypoxanthine. Inosine + Orthophosphate <=> Hypoxanthine + alpha-D-Ribose 1-phosphate (R01863, EC 2.4.2.1). Catalysed by purine-nucleoside phosphorylase: PFL1_02002.
6) Hypoxanthine <=> Xanthine. Hypoxanthine + NAD+ + H2O <=> Xanthine + NADH + H+ (R01768, EC 1.17.1.4). Catalysed by xanthine dehydrogenase/oxidase: PFL1_06549. Alternatively: Hypoxanthine + Oxygen + H2O <=> Xanthine + Hydrogen peroxide (R01769, EC 1.17.3.2). Catalysed by xanthine dehydrogenase/oxidase: PFL1_06549.
7) Xanthine <=> Urate. Xanthine + NAD+ + H2O <=> Urate + NADH + H+ (R02103, EC 1.17.1.4). Catalysed by xanthine dehydrogenase/oxidase: PFL1_06549. Alternatively: Xanthine + H2O + Oxygen <=> Urate + Hydrogen peroxide (R02107, EC 1.17.3.2). Catalysed by xanthine dehydrogenase/oxidase: PFL1_06549.

[Deoxyribonucleotide biosynthesis, ADP/GDP/CDP/UDP => dATP/dGTP/dCTP/dUTP (module M00053, complete in this genome)]
1) ADP <=> dADP. dADP + Thioredoxin disulfide + H2O <=> Thioredoxin + ADP (R02017, EC 1.17.4.1). Catalysed by ribonucleoside-diphosphate reductase subunit M1: PFL1_04570; ribonucleoside-diphosphate reductase subunit M2: PFL1_04725.
2) dADP <=> dATP. ATP + dADP <=> ADP + dATP (R01137, EC 2.7.4.6). Catalysed by nucleoside-diphosphate kinase: PFL1_00970, PFL1_03908.
3) New starting compound: GDP <=> dGDP. dGDP + Thioredoxin disulfide + H2O <=> GDP + Thioredoxin (R02019, EC 1.17.4.1). Catalysed by ribonucleoside-diphosphate reductase subunit M1: PFL1_04570; ribonucleoside-diphosphate reductase subunit M2: PFL1_04725.
4) dGDP <=> dGTP. ATP + dGDP <=> ADP + dGTP (R01857, EC 2.7.4.6). Catalysed by nucleoside-diphosphate kinase: PFL1_00970, PFL1_03908.
5) New starting compound: CDP <=> dCDP. dCDP + Thioredoxin disulfide + H2O <=> Thioredoxin + CDP (R02024, EC 1.17.4.1). Catalysed by ribonucleoside-diphosphate reductase subunit M1: PFL1_04570; ribonucleoside-diphosphate reductase subunit M2: PFL1_04725.
6) dCDP <=> dCTP. ATP + dCDP <=> ADP + dCTP (R02326, EC 2.7.4.6). Catalysed by nucleoside-diphosphate kinase: PFL1_00970, PFL1_03908.
7) New starting compound: UDP <=> dUDP. dUDP + Thioredoxin disulfide + H2O <=> Thioredoxin + UDP (R02018, EC 1.17.4.1). Catalysed by ribonucleoside-diphosphate reductase subunit M1: PFL1_04570; ribonucleoside-diphosphate reductase subunit M2: PFL1_04725.
8) dUDP <=> dUTP. ATP + dUDP <=> ADP + dUTP (R02331, EC 2.7.4.6). Catalysed by nucleoside-diphosphate kinase: PFL1_00970, PFL1_03908.

[Gluconeogenesis, oxaloacetate => fructose-6P (module M00003, complete in this genome)]
1) Oxaloacetate <=> Phosphoenolpyruvate. ATP + Oxaloacetate <=> ADP + Phosphoenolpyruvate + CO2 (R00341, EC 4.1.1.49). Catalysed by phosphoenolpyruvate carboxykinase (ATP): PFL1_03105.
2) Phosphoenolpyruvate <=> 2-Phospho-D-glycerate. Reaction R00658 (PFL1_06561), as in step 9 of module M00001.
3) 2-Phospho-D-glycerate <=> 3-Phospho-D-glycerate. Reaction R01518 (PFL1_05347), as in step 8 of module M00001.
4) 3-Phospho-D-glycerate <=> 3-Phospho-D-glyceroyl phosphate. Reaction R01512 (PFL1_04329), as in step 7 of module M00001.
5) 3-Phospho-D-glyceroyl phosphate <=> D-Glyceraldehyde 3-phosphate. Reaction R01061 (PFL1_01518, PFL1_01837), as in step 6 of module M00001.
6) D-Glyceraldehyde 3-phosphate <=> Glycerone phosphate. Reaction R01015 (PFL1_05576), as in step 5 of module M00001.
7) Glycerone phosphate + D-Glyceraldehyde 3-phosphate <=> D-Fructose 1,6-bisphosphate. Reaction R01068 (PFL1_00055, PFL1_04466), as in step 4 of module M00001.
8) D-Fructose 1,6-bisphosphate <=> D-Fructose 6-phosphate. D-Fructose 1,6-bisphosphate + H2O <=> D-Fructose 6-phosphate + Orthophosphate (R00762, EC 3.1.3.11). Catalysed by fructose-1,6-bisphosphatase I: PFL1_03975.

[Shikimate pathway, phosphoenolpyruvate + erythrose-4P => chorismate (module M00022, complete in this genome)]
1) Phosphoenolpyruvate + D-Erythrose 4-phosphate <=> 2-Dehydro-3-deoxy-D-arabino-heptonate 7-phosphate. Phosphoenolpyruvate + D-Erythrose 4-phosphate + H2O <=> 2-Dehydro-3-deoxy-D-arabino-heptonate 7-phosphate + Orthophosphate (R01826, EC 2.5.1.54). Catalysed by 3-deoxy-7-phosphoheptulonate synthase: PFL1_00427, PFL1_01708, PFL1_05487.
2) 2-Dehydro-3-deoxy-D-arabino-heptonate 7-phosphate <=> 3-Dehydroquinate. 2-Dehydro-3-deoxy-D-arabino-heptonate 7-phosphate <=> 3-Dehydroquinate + Orthophosphate (R03083, EC 4.2.3.4). Catalysed by pentafunctional AROM polypeptide: PFL1_02540.
3) 3-Dehydroquinate <=> 3-Dehydroshikimate. 3-Dehydroquinate <=> 3-Dehydroshikimate + H2O (R03084, EC 4.2.1.10). Catalysed by 3-dehydroquinate dehydratase II: PFL1_00211; pentafunctional AROM polypeptide: PFL1_02540.
4) 3-Dehydroshikimate <=> Shikimate. Shikimate + NADP+ <=> 3-Dehydroshikimate + NADPH + H+ (R02413, EC 1.1.1.25). Catalysed by pentafunctional AROM polypeptide: PFL1_02540.
5) Shikimate <=> Shikimate 3-phosphate. ATP + Shikimate <=> ADP + Shikimate 3-phosphate (R02412, EC 2.7.1.71). Catalysed by pentafunctional AROM polypeptide: PFL1_02540.
6) Shikimate 3-phosphate <=> 5-O-(1-Carboxyvinyl)-3-phosphoshikimate. Phosphoenolpyruvate + Shikimate 3-phosphate <=> Orthophosphate + 5-O-(1-Carboxyvinyl)-3-phosphoshikimate (R03460, EC 2.5.1.19). Catalysed by pentafunctional AROM polypeptide: PFL1_02540.
7) 5-O-(1-Carboxyvinyl)-3-phosphoshikimate <=> Chorismate. 5-O-(1-Carboxyvinyl)-3-phosphoshikimate <=> Chorismate + Orthophosphate (R01714, EC 4.2.3.5). Catalysed by chorismate synthase: PFL1_04199.

[Tryptophan biosynthesis, chorismate => tryptophan (module M00023, complete in this genome)]
1) Chorismate <=> Anthranilate. Chorismate + Ammonia <=> Anthranilate + Pyruvate + H2O (R00985, EC 4.1.3.27). Catalysed by anthranilate synthase component I: PFL1_00300; anthranilate synthase / indole-3-glycerol phosphate synthase / phosphoribosylanthranilate isomerase: PFL1_01689. Alternatively: Chorismate + L-Glutamine <=> Anthranilate + Pyruvate + L-Glutamate (R00986, EC 4.1.3.27). Catalysed by anthranilate synthase component I: PFL1_00300; anthranilate synthase / indole-3-glycerol phosphate synthase / phosphoribosylanthranilate isomerase: PFL1_01689.
2) Anthranilate <=> N-(5-Phospho-D-ribosyl)anthranilate. N-(5-Phospho-D-ribosyl)anthranilate + Diphosphate <=> Anthranilate + 5-Phospho-alpha-D-ribose 1-diphosphate (R01073, EC 2.4.2.18). Catalysed by anthranilate phosphoribosyltransferase: PFL1_06236.
3) N-(5-Phospho-D-ribosyl)anthranilate <=> 1-(2-Carboxyphenylamino)-1-deoxy-D-ribulose 5-phosphate (R03509, EC 5.3.1.24). Catalysed by anthranilate synthase / indole-3-glycerol phosphate synthase / phosphoribosylanthranilate isomerase: PFL1_01689.
4) 1-(2-Carboxyphenylamino)-1-deoxy-D-ribulose 5-phosphate <=> Indoleglycerol phosphate. 1-(2-Carboxyphenylamino)-1-deoxy-D-ribulose 5-phosphate <=> Indoleglycerol phosphate + CO2 + H2O (R03508, EC 4.1.1.48). Catalysed by anthranilate synthase / indole-3-glycerol phosphate synthase / phosphoribosylanthranilate isomerase: PFL1_01689.
5) Indoleglycerol phosphate <=> L-Tryptophan. L-Serine + Indoleglycerol phosphate <=> L-Tryptophan + D-Glyceraldehyde 3-phosphate + H2O (R02722, EC 4.2.1.20). Catalysed by tryptophan synthase: PFL1_06041.

[Ubiquinone biosynthesis, eukaryotes, 4-hydroxybenzoate + polyprenyl-PP => ubiquinone (module M00128, complete in this genome)]
1) 4-Hydroxybenzoate + all-trans-Polyprenyl diphosphate <=> 4-Hydroxy-3-polyprenylbenzoate. all-trans-Polyprenyl diphosphate + 4-Hydroxybenzoate <=> 4-Hydroxy-3-polyprenylbenzoate + Diphosphate (R05000, EC 2.5.1.39). Catalysed by 4-hydroxybenzoate polyprenyltransferase: PFL1_01131.
2) 4-Hydroxy-3-polyprenylbenzoate <=> 3,4-Dihydroxy-5-polyprenylbenzoate. 4-Hydroxy-3-polyprenylbenzoate + 2 Reduced [2Fe-2S] ferredoxin + Oxygen + 2 H+ <=> 3,4-Dihydroxy-5-polyprenylbenzoate + 2 Oxidized [2Fe-2S] ferredoxin + H2O (R08770, EC 1.14.15.45). Catalysed by 4-hydroxy-3-polyprenylbenzoate 5-hydroxylase / 2-methoxy-6-polyprenylphenol 4-hydroxylase: PFL1_02464.
3) 3,4-Dihydroxy-5-polyprenylbenzoate <=> 3-Methoxy-4-hydroxy-5-polyprenylbenzoate. 3,4-Dihydroxy-5-polyprenylbenzoate + S-Adenosyl-L-methionine <=> 3-Methoxy-4-hydroxy-5-polyprenylbenzoate + S-Adenosyl-L-homocysteine (R08771, EC 2.1.1.114). Catalysed by polyprenyldihydroxybenzoate methyltransferase / 3-demethylubiquinol 3-O-methyltransferase: PFL1_01266.
4) 3-Methoxy-4-hydroxy-5-polyprenylbenzoate <=> 2-Polyprenyl-6-methoxyphenol. 3-Methoxy-4-hydroxy-5-polyprenylbenzoate <=> 2-Polyprenyl-6-methoxyphenol + CO2 (R08772, EC 4.1.1.130). Catalysed by 4-hydroxy-3-methoxy-5-polyprenylbenzoate decarboxylase: PFL1_01526.
5) 2-Polyprenyl-6-methoxyphenol <=> 2-Methoxy-6-all-trans-polyprenyl-1,4-benzoquinol. 2-Polyprenyl-6-methoxyphenol + 2 Reduced [2Fe-2S] ferredoxin + Oxygen + 2 H+ <=> 2-Methoxy-6-all-trans-polyprenyl-1,4-benzoquinol + 2 Oxidized [2Fe-2S] ferredoxin + H2O (R13426, EC 1.14.15.46). Catalysed by 4-hydroxy-3-polyprenylbenzoate 5-hydroxylase / 2-methoxy-6-polyprenylphenol 4-hydroxylase: PFL1_02464.
6) 2-Methoxy-6-all-trans-polyprenyl-1,4-benzoquinol <=> 5-Methoxy-2-methyl-3-(all-trans-polyprenyl)benzene-1,4-diol. S-Adenosyl-L-methionine + 2-Methoxy-6-all-trans-polyprenyl-1,4-benzoquinol <=> S-Adenosyl-L-homocysteine + 5-Methoxy-2-methyl-3-(all-trans-polyprenyl)benzene-1,4-diol (R09737, EC 2.1.1.201). Catalysed by 2-methoxy-6-polyprenyl-1,4-benzoquinol methylase: PFL1_02403.
7) 5-Methoxy-2-methyl-3-(all-trans-polyprenyl)benzene-1,4-diol => 2-Polyprenyl-3-methyl-6-methoxy-1,4-benzoquinone. Reaction R13456. No gene is listed for this step.
8) 2-Polyprenyl-3-methyl-6-methoxy-1,4-benzoquinone <=> 2-Polyprenyl-3-methyl-5-hydroxy-6-methoxy-1,4-benzoquinone. Reaction R13408. No gene is listed for this step.
9) 2-Polyprenyl-3-methyl-5-hydroxy-6-methoxy-1,4-benzoquinone <=> Ubiquinone. 2-Polyprenyl-3-methyl-5-hydroxy-6-methoxy-1,4-benzoquinone + S-Adenosyl-L-methionine <=> Ubiquinone + S-Adenosyl-L-homocysteine (R08781, EC 2.1.1.64). Catalysed by polyprenyldihydroxybenzoate methyltransferase / 3-demethylubiquinol 3-O-methyltransferase: PFL1_01266.

[Glyoxylate cycle (module M00012, complete in this genome)]
1) Acetyl-CoA + Oxaloacetate <=> Citrate. Reaction R00351 (PFL1_03713, PFL1_05068), as in step 1 of module M00009.
2) Citrate <=> cis-Aconitate. Reaction R01325 (PFL1_01292), as in step 2 of module M00009.
3) cis-Aconitate <=> Isocitrate. Reaction R01900 (PFL1_01292), as in step 2 of module M00009.
4) Isocitrate <=> Glyoxylate. Isocitrate <=> Succinate + Glyoxylate (R00479, EC 4.1.3.1). Catalysed by isocitrate/methylisocitrate lyase: PFL1_03310, PFL1_06093.
5) Acetyl-CoA + Glyoxylate <=> (S)-Malate. (S)-Malate + CoA <=> Acetyl-CoA + H2O + Glyoxylate (R00472, EC 2.3.3.9). Catalysed by malate synthase: PFL1_05562.
6) (S)-Malate <=> Oxaloacetate. Reaction R00342 (PFL1_02729, PFL1_06301), as in step 10 of module M00009.

[Threonine biosynthesis, aspartate => homoserine => threonine (module M00018, complete in this genome)]
1) L-Aspartate <=> 4-Phospho-L-aspartate. ATP + L-Aspartate <=> ADP + 4-Phospho-L-aspartate (R00480, EC 2.7.2.4). Catalysed by aspartate kinase: PFL1_02846.
2) 4-Phospho-L-aspartate <=> L-Aspartate 4-semialdehyde. L-Aspartate 4-semialdehyde + Orthophosphate + NADP+ <=> 4-Phospho-L-aspartate + NADPH + H+ (R02291, EC 1.2.1.11). Catalysed by aspartate-semialdehyde dehydrogenase: PFL1_02754.
3) L-Aspartate 4-semialdehyde <=> L-Homoserine. L-Homoserine + NAD+ <=> L-Aspartate 4-semialdehyde + NADH + H+ (R01773, EC 1.1.1.3). Catalysed by homoserine dehydrogenase: PFL1_03559. Alternatively: L-Homoserine + NADP+ <=> L-Aspartate 4-semialdehyde + NADPH + H+ (R01775, EC 1.1.1.3). Catalysed by homoserine dehydrogenase: PFL1_03559.
4) L-Homoserine <=> O-Phospho-L-homoserine. ATP + L-Homoserine <=> ADP + O-Phospho-L-homoserine (R01771, EC 2.7.1.39). Catalysed by homoserine kinase: PFL1_01355.
5) O-Phospho-L-homoserine <=> L-Threonine. O-Phospho-L-homoserine + H2O <=> L-Threonine + Orthophosphate (R01466, EC 4.2.3.1). Catalysed by threonine synthase: PFL1_04814.

[Lycopene biosynthesis, geranylgeranyl-PP => lycopene (module M00097, complete in this genome)]
1) Geranylgeranyl diphosphate <=> Prephytoene diphosphate. 2 Geranylgeranyl diphosphate <=> Diphosphate + Prephytoene diphosphate (R02065, EC 2.5.1.32). Catalysed by 15-cis-phytoene synthase / lycopene beta-cyclase: PFL1_03065.
2) Prephytoene diphosphate <=> 15-cis-Phytoene. Prephytoene diphosphate <=> Diphosphate + 15-cis-Phytoene (R04218, EC 2.5.1.32). Catalysed by 15-cis-phytoene synthase / lycopene beta-cyclase: PFL1_03065.
3) 15-cis-Phytoene <=> 15,9'-dicis-Phytofluene. Reaction R09653. No gene is listed for this step.
4) 15,9'-dicis-Phytofluene <=> 9,15,9'-tricis-zeta-Carotene. Reaction R09654. No gene is listed for this step.
5) 9,15,9'-tricis-zeta-Carotene <=> 9,9'-dicis-zeta-Carotene. Reaction R09655. No gene is listed for this step.
6) 9,9'-dicis-zeta-Carotene <=> 7,9,9'-tricis-Neurosporene. Reaction R09656. No gene is listed for this step.
7) 7,9,9'-tricis-Neurosporene <=> 7,9,7',9'-tetracis-Lycopene. Reaction R09658. No gene is listed for this step.
8) 7,9,7',9'-tetracis-Lycopene <=> Lycopene. Reaction R07512. No gene is listed for this step.
9) From the product of step 2: 15-cis-Phytoene <=> all-trans-Phytofluene. 15-cis-Phytoene + Acceptor <=> all-trans-Phytofluene + Reduced acceptor (R09692, EC 1.3.99.30). Catalysed by phytoene desaturase (3,4-didehydrolycopene-forming): PFL1_06723.
10) all-trans-Phytofluene <=> all-trans-zeta-Carotene. all-trans-Phytofluene + Acceptor <=> all-trans-zeta-Carotene + Reduced acceptor (R04787, EC 1.3.99.30). Catalysed by phytoene desaturase (3,4-didehydrolycopene-forming): PFL1_06723.
11) all-trans-zeta-Carotene <=> all-trans-Neurosporene. all-trans-zeta-Carotene + Reduced acceptor + Oxygen <=> all-trans-Neurosporene + 2 H2O + Acceptor (R04798, EC 1.3.99.30). Catalysed by phytoene desaturase (3,4-didehydrolycopene-forming): PFL1_06723.
12) all-trans-Neurosporene <=> Lycopene. all-trans-Neurosporene + Reduced acceptor + Oxygen <=> Lycopene + Acceptor + 2 H2O (R04800, EC 1.3.99.30). Catalysed by phytoene desaturase (3,4-didehydrolycopene-forming): PFL1_06723.

[Pyrimidine deoxyribonucleotide biosynthesis, UDP => dTTP (module M00938, complete in this genome)]
1) UDP <=> dUDP. Reaction R02018 (PFL1_04570, PFL1_04725), as in step 7 of module M00053.
2) dUDP <=> dUTP. Reaction R02331 (PFL1_00970, PFL1_03908), as in step 8 of module M00053.
3) dUTP <=> dUMP. dUTP + H2O <=> dUMP + Diphosphate (R02100, EC 3.6.1.23). Catalysed by dUTP diphosphatase: PFL1_04949.
4) dUMP <=> dTMP. dUMP + 5,10-Methylenetetrahydrofolate <=> Dihydrofolate + dTMP (R02101, EC 2.1.1.45). Catalysed by thymidylate synthase: PFL1_01562.
5) dTMP <=> dTDP. ATP + dTMP <=> ADP + dTDP (R02094, EC 2.7.4.9). Catalysed by dTMP kinase: PFL1_06582.
6) dTDP <=> dTTP. ATP + dTDP <=> ADP + dTTP (R02093, EC 2.7.4.6). Catalysed by nucleoside-diphosphate kinase: PFL1_00970, PFL1_03908.

[Ornithine biosynthesis, glutamate => ornithine (module M00028, complete in this genome)]
1) L-Glutamate <=> N-Acetyl-L-glutamate. Acetyl-CoA + L-Glutamate <=> CoA + N-Acetyl-L-glutamate (R00259, EC 2.3.1.1). Catalysed by amino-acid N-acetyltransferase: PFL1_06879; glutamate N-acetyltransferase / amino-acid N-acetyltransferase: PFL1_03848.
2) N-Acetyl-L-glutamate <=> N-Acetyl-L-glutamate 5-phosphate. ATP + N-Acetyl-L-glutamate <=> ADP + N-Acetyl-L-glutamate 5-phosphate (R02649, EC 2.7.2.8). Catalysed by N-acetyl-gamma-glutamyl-phosphate reductase / acetylglutamate kinase: PFL1_04956.
3) N-Acetyl-L-glutamate 5-phosphate <=> N-Acetyl-L-glutamate 5-semialdehyde. N-Acetyl-L-glutamate 5-semialdehyde + Orthophosphate + NADP+ <=> N-Acetyl-L-glutamate 5-phosphate + NADPH + H+ (R03443, EC 1.2.1.38). Catalysed by N-acetyl-gamma-glutamyl-phosphate reductase / acetylglutamate kinase: PFL1_04956.
4) N-Acetyl-L-glutamate 5-semialdehyde <=> N-Acetylornithine. N-Acetylornithine + 2-Oxoglutarate <=> N-Acetyl-L-glutamate 5-semialdehyde + L-Glutamate (R02283, EC 2.6.1.11). Catalysed by acetylornithine aminotransferase: PFL1_04734.
5) N-Acetylornithine <=> L-Ornithine. N-Acetylornithine + L-Glutamate <=> L-Ornithine + N-Acetyl-L-glutamate (R02282, EC 2.3.1.35). Catalysed by glutamate N-acetyltransferase / amino-acid N-acetyltransferase: PFL1_03848.

[Guanine ribonucleotide biosynthesis, IMP => GDP,GTP (module M00050, complete in this genome)]
1) IMP <=> Xanthosine 5'-phosphate. IMP + NAD+ + H2O <=> Xanthosine 5'-phosphate + NADH + H+ (R01130, EC 1.1.1.205). Catalysed by IMP dehydrogenase: PFL1_02010.
2) Xanthosine 5'-phosphate <=> GMP. ATP + Xanthosine 5'-phosphate + Ammonia <=> AMP + Diphosphate + GMP (R01230, EC 6.3.5.2). Catalysed by GMP synthase (glutamine-hydrolysing): PFL1_00896. Alternatively: ATP + Xanthosine 5'-phosphate + L-Glutamine + H2O <=> AMP + Diphosphate + GMP + L-Glutamate (R01231, EC 6.3.5.2). Catalysed by GMP synthase (glutamine-hydrolysing): PFL1_00896.
3) GMP <=> GDP. ATP + GMP <=> ADP + GDP (R00332, EC 2.7.4.8). Catalysed by guanylate kinase: PFL1_02109.
4) GDP <=> GTP. ATP + GDP <=> ADP + GTP (R00330, EC 2.7.4.6). Catalysed by nucleoside-diphosphate kinase: PFL1_00970, PFL1_03908.

[Pyrimidine ribonucleotide biosynthesis, UMP => UDP/UTP,CDP/CTP (module M00052, complete in this genome)]
1) UMP <=> UDP. ATP + UMP <=> ADP + UDP (R00158, EC 2.7.4.14). Catalysed by UMP-CMP kinase: PFL1_06066.
2) UDP <=> UTP. ATP + UDP <=> ADP + UTP (R00156, EC 2.7.4.6). Catalysed by nucleoside-diphosphate kinase: PFL1_00970, PFL1_03908.
3) UTP <=> CTP. ATP + UTP + Ammonia <=> ADP + Orthophosphate + CTP (R00571, EC 6.3.4.2). Catalysed by CTP synthase: PFL1_03389. Alternatively: ATP + UTP + L-Glutamine + H2O <=> ADP + Orthophosphate + CTP + L-Glutamate (R00573, EC 6.3.4.2). Catalysed by CTP synthase: PFL1_03389.
4) CTP <=> CDP. ATP + CDP <=> ADP + CTP (R00570, EC 2.7.4.6). Catalysed by nucleoside-diphosphate kinase: PFL1_00970, PFL1_03908.

[C1-unit interconversion, eukaryotes (module M00141, complete in this genome)]
1) Tetrahydrofolate <=> 5,10-Methylenetetrahydrofolate. 5,10-Methylenetetrahydrofolate + Glycine + H2O <=> Tetrahydrofolate + L-Serine (R00945, EC 2.1.2.1). Catalysed by glycine hydroxymethyltransferase: PFL1_01040.
2) 5,10-Methylenetetrahydrofolate <=> 5,10-Methenyltetrahydrofolate. 5,10-Methylenetetrahydrofolate + NADP+ <=> 5,10-Methenyltetrahydrofolate + NADPH (R01220, EC 1.5.1.5). Catalysed by methylenetetrahydrofolate dehydrogenase (NADP+) / methenyltetrahydrofolate cyclohydrolase / formyltetrahydrofolate synthetase: PFL1_05629. Alternatively: 5,10-Methylenetetrahydrofolate + NAD+ <=> 5,10-Methenyltetrahydrofolate + NADH (R01218, EC 1.5.1.15). Catalysed by methylenetetrahydrofolate dehydrogenase (NAD+): PFL1_02021.
3) 5,10-Methenyltetrahydrofolate <=> 10-Formyltetrahydrofolate. 5,10-Methenyltetrahydrofolate + H2O <=> 10-Formyltetrahydrofolate + H+ (R01655, EC 3.5.4.9). Catalysed by methylenetetrahydrofolate dehydrogenase (NADP+) / methenyltetrahydrofolate cyclohydrolase / formyltetrahydrofolate synthetase: PFL1_05629.
4) 10-Formyltetrahydrofolate <=> Tetrahydrofolate. Tetrahydrofolate + Formate + ATP <=> ADP + Orthophosphate + 10-Formyltetrahydrofolate (R00943, EC 6.3.4.3). Catalysed by methylenetetrahydrofolate dehydrogenase (NADP+) / methenyltetrahydrofolate cyclohydrolase / formyltetrahydrofolate synthetase: PFL1_05629.

[Biotin biosynthesis, pimeloyl-ACP/CoA => biotin (module M00123, complete in this genome)]
1) Pimeloyl-[acyl-carrier protein] <=> 8-Amino-7-oxononanoate. Pimeloyl-[acyl-carrier protein] + L-Alanine <=> 8-Amino-7-oxononanoate + Acyl-carrier protein + CO2 (R10124, EC 2.3.1.47). Catalysed by 8-amino-7-oxononanoate synthase: PFL1_02978.
2) New starting compound: Pimeloyl-CoA <=> 8-Amino-7-oxononanoate. Pimeloyl-CoA + L-Alanine <=> 8-Amino-7-oxononanoate + CoA + CO2 (R03210, EC 2.3.1.47). Catalysed by 8-amino-7-oxononanoate synthase: PFL1_02978.
3) 8-Amino-7-oxononanoate <=> 7,8-Diaminononanoate. S-Adenosyl-L-methionine + 8-Amino-7-oxononanoate <=> S-Adenosyl-4-methylthio-2-oxobutanoate + 7,8-Diaminononanoate (R03231, EC 2.6.1.62). Catalysed by bifunctional dethiobiotin synthetase / spermidine---8-amino-7-oxononanoate transaminase: PFL1_01329.
4) 7,8-Diaminononanoate <=> Dethiobiotin. ATP + 7,8-Diaminononanoate + CO2 <=> ADP + Orthophosphate + Dethiobiotin (R03182, EC 6.3.3.3). Catalysed by bifunctional dethiobiotin synthetase / spermidine---8-amino-7-oxononanoate transaminase: PFL1_01329.
5) Dethiobiotin <=> Biotin. Dethiobiotin + Sulfur donor + 2 S-Adenosyl-L-methionine + 2 e- + 2 H+ <=> Biotin + 2 L-Methionine + 2 5'-Deoxyadenosine (R01078, EC 2.8.1.6). Catalysed by biotin synthase: PFL1_03669.

[Sphingosine biosynthesis (module M00099, complete in this genome)]
1) Palmitoyl-CoA <=> 3-Dehydrosphinganine. Palmitoyl-CoA + L-Serine <=> 3-Dehydrosphinganine + CoA + CO2 (R01281, EC 2.3.1.50). Catalysed by serine palmitoyltransferase: PFL1_02254, PFL1_05030.
2) 3-Dehydrosphinganine <=> Sphinganine. Sphinganine + NADP+ <=> 3-Dehydrosphinganine + NADPH + H+ (R02978, EC 1.1.1.102). Catalysed by 3-dehydrosphinganine reductase: PFL1_01142.
3) Sphinganine <=> Dihydroceramide. Acyl-CoA + Sphinganine <=> CoA + Dihydroceramide (R06517, EC 2.3.1.297). Catalysed by very-long-chain ceramide synthase: PFL1_01326, PFL1_02536.
4) Dihydroceramide <=> N-Acylsphingosine. Dihydroceramide + 2 Ferrocytochrome b5 + Oxygen + 2 H+ <=> N-Acylsphingosine + 2 Ferricytochrome b5 + 2 H2O (R06519, EC 1.14.19.17). Catalysed by sphingolipid 4-desaturase/C4-monooxygenase: PFL1_04007.
5) N-Acylsphingosine <=> Sphingosine. N-Acylsphingosine + H2O <=> Fatty acid + Sphingosine (R01494, EC 3.5.1.23). Catalysed by neutral ceramidase: PFL1_03659.

[N-glycan precursor trimming (module M00073, complete in this genome)]
1) (Glc)3 (GlcNAc)2 (Man)9 (Asn)1 <=> (Glc)2 (GlcNAc)2 (Man)9 (Asn)1. H2O + G00009 <=> beta-D-Glucose + G00171 (R05979, EC 3.2.1.106). Catalysed by mannosyl-oligosaccharide glucosidase: PFL1_03809.
2) (Glc)2 (GlcNAc)2 (Man)9 (Asn)1 <=> (Glc)1 (GlcNAc)2 (Man)9 (Asn)1. H2O + G00171 <=> D-Glucose + G00010 (R05980, EC 3.2.1.207). Catalysed by mannosyl-oligosaccharide alpha-1,3-glucosidase: PFL1_05711.
3) (Glc)1 (GlcNAc)2 (Man)9 (Asn)1 <=> (GlcNAc)2 (Man)9 (Asn)1. H2O + G00010 <=> D-Glucose + G00011 (R05981, EC 3.2.1.207). Catalysed by mannosyl-oligosaccharide alpha-1,3-glucosidase: PFL1_05711.
4) (GlcNAc)2 (Man)9 (Asn)1 <=> (GlcNAc)2 (Man)8 (Asn)1. H2O + G00011 <=> D-Mannose + G10694 (R06722, EC 3.2.1.209). Catalysed by endoplasmic reticulum Man9GlcNAc2 1,2-alpha-mannosidase: PFL1_05588.
5) (GlcNAc)2 (Man)8 (Asn)1 <=> (GlcNAc)2 (Man)5 (Asn)1. G10694 + 3 H2O <=> G00012 + 3 D-Mannose (R12479, EC 3.2.1.113). Catalysed by mannosyl-oligosaccharide alpha-1,2-mannosidase: PFL1_01246, PFL1_01247.

[Guanine ribonucleotide degradation, GMP => Urate (module M00959, complete in this genome)]
1) GMP <=> Guanosine. GMP + H2O <=> Guanosine + Orthophosphate (R01227, EC 3.1.3.5). Catalysed by 5'-nucleotidase: PFL1_01095; 5'/3'-nucleotidase: PFL1_06215.
2) Guanosine <=> Guanine. Guanosine + Orthophosphate <=> Guanine + alpha-D-Ribose 1-phosphate (R02147, EC 2.4.2.1). Catalysed by purine-nucleoside phosphorylase: PFL1_02002.
3) Guanine <=> Xanthine. Guanine + H2O <=> Xanthine + Ammonia (R01676, EC 3.5.4.3). Catalysed by guanine deaminase: PFL1_01304.
4) Xanthine <=> Urate. Reaction R02103 (PFL1_06549), as in step 7 of module M00958. Alternatively: Reaction R02107 (PFL1_06549), as in step 7 of module M00958.

[GABA (gamma-Aminobutyrate) shunt (module M00027, complete in this genome)]
1) L-Glutamate <=> 4-Aminobutanoate. L-Glutamate <=> 4-Aminobutanoate + CO2 (R00261, EC 4.1.1.15). Catalysed by glutamate decarboxylase: PFL1_02083, PFL1_06520.
2) 4-Aminobutanoate <=> Succinate semialdehyde. 4-Aminobutanoate + 2-Oxoglutarate <=> Succinate semialdehyde + L-Glutamate (R01648, EC 2.6.1.19). Catalysed by 4-aminobutyrate aminotransferase: PFL1_00916; 4-aminobutyrate aminotransferase / (S)-3-amino-2-methylpropionate transaminase: PFL1_02399.
3) Succinate semialdehyde <=> Succinate. Succinate semialdehyde + NAD+ + H2O <=> Succinate + NADH + H+ (R00713, EC 1.2.1.16). Catalysed by succinate-semialdehyde dehydrogenase / glutarate-semialdehyde dehydrogenase: PFL1_05237. Alternatively: Succinate semialdehyde + NADP+ + H2O <=> Succinate + NADPH + H+ (R00714, EC 1.2.1.16, 1.2.1.79). Catalysed by succinate-semialdehyde dehydrogenase / glutarate-semialdehyde dehydrogenase: PFL1_05237.

[Methionine degradation (module M00035, complete in this genome)]
1) L-Methionine <=> S-Adenosyl-L-methionine. Orthophosphate + Diphosphate + S-Adenosyl-L-methionine <=> ATP + L-Methionine + H2O (R00177, EC 2.5.1.6). Catalysed by S-adenosylmethionine synthetase: PFL1_04789.
2) S-Adenosyl-L-methionine <=> S-Adenosyl-L-homocysteine. S-Adenosyl-L-methionine + DNA cytosine <=> S-Adenosyl-L-homocysteine + 5-Methylcytosine in DNA (R04858, EC 2.1.1.37). Catalysed by DNA (cytosine-5)-methyltransferase 1: PFL1_06913.
3) S-Adenosyl-L-homocysteine <=> L-Homocysteine. S-Adenosyl-L-homocysteine + H2O <=> Adenosine + L-Homocysteine (R00192, EC 3.13.2.1). Catalysed by adenosylhomocysteinase: PFL1_01165.
4) L-Serine + L-Homocysteine <=> L-Cystathionine. L-Serine + L-Homocysteine <=> L-Cystathionine + H2O (R01290, EC 4.2.1.22). Catalysed by cystathionine beta-synthase: PFL1_03988.
